Glutamate metabolism in Geodermatophilus obscurus DSM 43161
Subsystem of EMBL GEMs Geodermatophilus obscurus DSM 43161, a genome-scale metabolic model of Geodermatophilus obscurus DSM 43161. It holds 3 reactions and 4 genes.
The model file names no subsystems; reactions are grouped by the subsystem or pathway that their identifiers have in BiGG, VMH, KEGG or MetaCyc, so a group may be only a fragment of its pathway.

1. Glutamate dehydrogenase  NAD (GLUDxi), EC 1.4.1.4
   L-Glutamate + H2O + NAD+ -> 2-Oxoglutarate + H+ + NADH + Ammonium  (cytosol)
   Genes: WP_083427322.1

2. Glutamate dehydrogenase (NADP) (GLUDy), EC 1.4.1.4
   L-Glutamate + H2O + NADP+ <-> 2-Oxoglutarate + H+ + NADPH + Ammonium  (cytosol)
   Genes: WP_083427459.1

3. Glutamate synthase (NADPH) (GLUSy), EC 1.4.1.13
   2-Oxoglutarate + L-Glutamine + H+ + NADPH -> 2 L-Glutamate + NADP+  (cytosol)
   Genes: WP_075015459.1 and WP_075015537.1

Genes: WP_083427322.1, WP_083427459.1, WP_075015459.1, WP_075015537.1